Tepidimicrobiaceae_MAG_03_testmultiplegenomes (TheMEMOLab/SalmonMicrobialGenomeAtlas_SMGA): One carbon pool by folate
Organism: an organism or community that the file does not name
9 reactions and 8 genes.
The model file names no subsystems; reactions are grouped by the subsystem or pathway that their identifiers have in BiGG, VMH, KEGG or MetaCyc, so a group may be only a fragment of its pathway.

1. 5 methyltetrahydrofolate NADP plus oxidoreductase (R_rxn00910), EC 1.5.1.20
   Nicotinamide adenine dinucleotide phosphate + 5-Methyltetrahydrofolate <=> H+ + Nicotinamide adenine dinucleotide phosphate - reduced + 5,10-Methylenetetrahydrofolate  (cytosol)
   Genes: Tepidimicrobiaceae_MAG_03__testmultiplegenomes.RAST.CDS.1224

2. 5 10 methylenetetrahydrofolate NADP plus oxidoreductase (R_rxn00907), EC 1.5.1.5
   Nicotinamide adenine dinucleotide phosphate + 5,10-Methylenetetrahydrofolate <=> Nicotinamide adenine dinucleotide phosphate - reduced + 5,10-Methenyltetrahydrofolate  (cytosol)
   Genes: Tepidimicrobiaceae_MAG_03__testmultiplegenomes.RAST.CDS.839

3. 5 10 Methenyltetrahydrofolate 5 hydrolase decyclizing (R_rxn01211), EC 3.5.4.9
   H2O + 5,10-Methenyltetrahydrofolate <=> H+ + 10-Formyltetrahydrofolate  (cytosol)
   Genes: Tepidimicrobiaceae_MAG_03__testmultiplegenomes.RAST.CDS.839

4. S Aminomethyldihydrolipoylprotein 6S tetrahydrofolate aminomethyltransferase ammonia forming (R_rxn01652), EC 2.1.2.10
   H2O + 5,10-Methenyltetrahydrofolate <=> H+ + 5-Formyltetrahydrofolate  (cytosol)
   Genes: Tepidimicrobiaceae_MAG_03__testmultiplegenomes.RAST.CDS.931

5. 5 Formyltetrahydrofolate cyclo ligase ADP forming (R_rxn01653), EC 6.3.3.2
   ATP + 5-Formyltetrahydrofolate => ADP + Phosphate + 5,10-Methenyltetrahydrofolate  (cytosol)
   Genes: Tepidimicrobiaceae_MAG_03__testmultiplegenomes.RAST.CDS.560

6. 5 Formiminotetrahydrofolate ammonia lyase cyclizing (R_rxn01654), EC 4.3.1.4
   Ammonium + 5,10-Methenyltetrahydrofolate => 2 H+ + 5-Formiminotetrahydrofolate  (cytosol)
   Genes: Tepidimicrobiaceae_MAG_03__testmultiplegenomes.RAST.CDS.199

7. R04326 (R_rxn03005), EC 2.1.2.2
   2 H+ + 5,6,7,8-Tetrahydrofolate + N2-Formyl-N1-(5-phospho-D-ribosyl)glycinamide <=> H2O + 5,10-Methenyltetrahydrofolate + N1-(5-Phospho-D-ribosyl)glycinamide  (cytosol)
   Genes: Tepidimicrobiaceae_MAG_03__testmultiplegenomes.RAST.CDS.1188

8. 5 6 7 8 tetrahydrofolate NAD plus oxidoreductase (R_rxn14120), EC 1.5.1.3
   2 H+ + 2 Nicotinamide adenine dinucleotide - reduced + Folate => 2 Nicotinamide adenine dinucleotide + 5,6,7,8-Tetrahydrofolate  (cytosol)
   Genes: unknown gene

9. Formate tetrahydrofolate ligase ADP forming (R_rxn00690), EC 6.3.4.3
   ATP + 5,6,7,8-Tetrahydrofolate + Formate => ADP + Phosphate + 10-Formyltetrahydrofolate  (cytosol)
   Genes: Tepidimicrobiaceae_MAG_03__testmultiplegenomes.RAST.CDS.65 or Tepidimicrobiaceae_MAG_03__testmultiplegenomes.RAST.CDS.84

Genes: Tepidimicrobiaceae_MAG_03__testmultiplegenomes.RAST.CDS.65, Tepidimicrobiaceae_MAG_03__testmultiplegenomes.RAST.CDS.84, Tepidimicrobiaceae_MAG_03__testmultiplegenomes.RAST.CDS.839, Tepidimicrobiaceae_MAG_03__testmultiplegenomes.RAST.CDS.1224, Tepidimicrobiaceae_MAG_03__testmultiplegenomes.RAST.CDS.931, Tepidimicrobiaceae_MAG_03__testmultiplegenomes.RAST.CDS.560, Tepidimicrobiaceae_MAG_03__testmultiplegenomes.RAST.CDS.199, Tepidimicrobiaceae_MAG_03__testmultiplegenomes.RAST.CDS.1188